Path2Models BMID000000141668: Ubiquinone and other terpenoid-quinone biosynthesis
Organism: Cellulophaga algicola (strain DSM 14237 / IC166 / ACAM 630)
20 reactions and 19 genes.
The model assigns no subsystems; reactions are grouped by the KEGG pathway of their KEGG reaction, so a group may be only a fragment of its pathway. Arrows are two-way because the pipeline did not curate directions.

1. 4-(2-carboxyphenyl)-4-oxobutanoyl-CoA dehydratase (cyclizing) (MNXR32993_i), EC 4.1.3.36
   H2O + 1,4-dihydroxy-2-naphthoyl-CoA(4-) <-> H(+) + 4-(2'-carboxyphenyl)-4-oxobutyryl-CoA  (intracellular)
   Genes: Celal_4119 or MetaCyc_GHJ1_4178_MONOMER
   KEGG R07263

2. O-Succinylbenzoate:CoA ligase (AMP-forming) (MNXR33936_i), EC 6.2.1.26
   diphosphate(3-) + AMP + 4-(2'-carboxyphenyl)-4-oxobutyryl-CoA <-> CoA + 2-succinatobenzoate + ATP  (intracellular)
   Genes: Celal_3411 or MetaCyc_GHJ1_3467_MONOMER
   KEGG R04030

3. (1R,6R)-6-hydroxy-2-succinylcyclohexa-2,4-diene-1-carboxylate hydrolyase (2-succinylbenzoate-forming) (MNXR4945_i), EC 4.2.1.113
   2-succinatobenzoate + H2O <-> (1R,6R)-2-(3-carboxylatopropanoyl)-6-hydroxycyclohexa-2,4-diene-1-carboxylate  (intracellular)
   Genes: MetaCyc_GHJ1_3456_MONOMER
   KEGG R04031

4. 2-succinyl-6-hydroxy-2,4-cyclohexadiene-1-carboxylate synthase (MNXR57288_i), EC 4.2.99.20
   (1R,6R)-2-(3-carboxylatopropanoyl)-6-hydroxycyclohexa-2,4-diene-1-carboxylate + pyruvate <-> 2-succinyl-5-enolpyruvyl-6-hydroxy-3-cyclohexene-1-carboxylate  (intracellular)
   Genes: MetaCyc_GHJ1_3456_MONOMER
   KEGG R08166

5. 2-succinyl-5-enolpyruvyl-6-hydroxy-3-cyclohexene-1-carboxylate synthase (MNXR57284_i), EC 2.2.1.9
   H(+) + 2-oxoglutarate + isochorismate(2-) <-> CO(2) + 2-succinyl-5-enolpyruvyl-6-hydroxy-3-cyclohexene-1-carboxylate  (intracellular)
   Genes: Celal_3400 or MetaCyc_GHJ1_3456_MONOMER
   KEGG R08165

6. 4-Hydroxyphenylpyruvate:oxygen oxidoreductase (hydroxylating,decarboxylating) (MNXR120_i), EC 1.13.11.27
   CO(2) + homogentisate <-> 3-(4-hydroxyphenyl)pyruvate + dioxygen  (intracellular)
   Genes: Celal_1193 or MetaCyc_GHJ1_1212_MONOMER
   KEGG R02521

7. L-tyrosine:2-oxoglutarate aminotransferase (MNXR32524_i), EC 2.6.1.1, 2.6.1.5, 2.6.1.57, 2.6.1.9
   2-oxoglutarate + L-tyrosine zwitterion <-> 3-(4-hydroxyphenyl)pyruvate + L-glutamate  (intracellular)
   Genes: Celal_2251 or Celal_2311 or Celal_4156
   KEGG R00734

8. 2-polyprenylphenol,NADPH:oxygen oxidoreductase (6-hydroxylating) (MNXR18370_i)
   H2O + NADP(+) + 2-Polyprenyl-6-hydroxyphenol <-> H(+) + dioxygen + 2-Polyprenylphenol + NADPH  (intracellular)
   Genes: Celal_3041
   KEGG R08768

9. R04987 (MNXR15867_i), EC 1.14.13.-
   3-(all-trans-octaprenyl)benzene-1,2-diol + H2O + NADP(+) <-> H(+) + 2-octaprenylphenol + dioxygen + NADPH  (intracellular)
   Genes: Celal_3041
   KEGG R04987

10. all-trans-polyprenyl diphosphate:1,4-dihydroxy-2-naphthoate polyprenyltransferase (MNXR59899_i), EC 2.5.1.74
   1,4-dihydroxy-2-naphthoate + all-trans-Octaprenyl diphosphate <-> diphosphate(3-) + CO(2) + 2-Demethylmenaquinone  (intracellular)
   Genes: Celal_3404
   KEGG R05617

11. S-adenosyl-L-methione:demethylmenaquinone methyltransferase (MNXR59755_i), EC 2.1.1.163
   H(+) + S-adenosyl-L-homocysteine + Menaquinone <-> S-adenosyl-L-methionine + 2-Demethylmenaquinone  (intracellular)
   Genes: Celal_2248
   KEGG R04993

12. R06859 (MNXR60302_i), EC 2.1.1.163
   H(+) + Phylloquinone + S-adenosyl-L-homocysteine <-> S-adenosyl-L-methionine + demethylphylloquinone  (intracellular)
   Genes: Celal_2248
   KEGG R06859

13. R06858 (MNXR60301_i), EC 2.5.1.-
   1,4-dihydroxy-2-naphthoate + Phytyl diphosphate <-> diphosphate(3-) + CO(2) + demethylphylloquinone  (intracellular)
   Genes: Celal_3404
   KEGG R06858

14. Polyisopentenylpyrolinate:4-hydroxybenzoate nonaprenyltransferase (MNXR59756_i), EC 2.5.1.-, 2.5.1.39
   H(+) + diphosphate(3-) + 4-Hydroxy-3-polyprenylbenzoate <-> 4-hydroxybenzoate + all-trans-Polyprenyl diphosphate  (intracellular)
   Genes: Celal_0970
   KEGG R05000

15. all-trans-octaprenyl-diphosphate:4-hydroxybenzoate 3-octaprenyltransferase (MNXR55621_i), EC 2.5.1.-, 2.5.1.39
   4-hydroxybenzoate + all-trans-Octaprenyl diphosphate <-> diphosphate(3-) + 4-hydroxy-3-octaprenylbenzoate  (intracellular)
   Genes: Celal_0970 or MetaCyc_GHJ1_986_MONOMER
   KEGG R05615

16. 4-Hydroxybenzoyl-CoA hydrolase (MNXR232_i), EC 3.1.2.23
   H2O + 4-hydroxybenzoyl-CoA(4-) <-> H(+) + CoA + 4-hydroxybenzoate  (intracellular)
   Genes: MetaCyc_GHJ1_4345_MONOMER
   KEGG R01301

17. R08774 (MNXR60917_i), EC 2.1.1.201
   S-adenosyl-L-homocysteine + 2-Polyprenyl-3-methyl-6-methoxy-1,4-benzoquinone <-> S-adenosyl-L-methionine + 2-Polyprenyl-6-methoxy-1,4-benzoquinone  (intracellular)
   Genes: Celal_2248
   KEGG R08774

18. methyltransferase (MNXR56039_i), EC 2.1.1.163, 2.1.1.201
   H(+) + S-adenosyl-L-homocysteine + 2-Octaprenyl-3-methyl-6-methoxy-1,4-benzoquinone <-> S-adenosyl-L-methionine + 6-methoxy-2-octaprenyl-1,4-benzoquinone  (intracellular)
   Genes: Celal_2248
   KEGG R04990

19. chorismate hydroxymutase (MNXR3070_i), EC 5.4.4.2, 5.4.99.6
   chorismate(2-) <-> isochorismate(2-)  (intracellular)
   Genes: Celal_3399 or MetaCyc_GHJ1_3455_MONOMER
   KEGG R01717

20. 1,4-dihydroxy-2-naphthoyl-CoA hydrolase (MNXR9109_i), EC 3.1.2.28
   H2O + 1,4-dihydroxy-2-naphthoyl-CoA(4-) <-> H(+) + CoA + 1,4-dihydroxy-2-naphthoate  (intracellular)
   Genes: MetaCyc_GHJ1_4345_MONOMER
   KEGG R07262

Genes: Celal_4119, MetaCyc_GHJ1_4178_MONOMER, Celal_3411, MetaCyc_GHJ1_3467_MONOMER, Celal_3400, MetaCyc_GHJ1_3456_MONOMER, Celal_3041, Celal_3399, MetaCyc_GHJ1_3455_MONOMER, Celal_1193, MetaCyc_GHJ1_1212_MONOMER, Celal_0970, MetaCyc_GHJ1_986_MONOMER, Celal_2248, Celal_3404, Celal_2251, Celal_2311, Celal_4156, MetaCyc_GHJ1_4345_MONOMER